One subsystem of EMBL GEMs Klebsiella aerogenes KCTC 2190, a genome-scale metabolic model of Klebsiella aerogenes KCTC 2190: 224 reactions and 27 genes (part 2 of 2).
The model file names no subsystems; reactions are grouped by the subsystem or pathway that their identifiers have in BiGG, VMH, KEGG or MetaCyc, so a group may be only a fragment of its pathway.

117. Lysophospholipase L2 (2-acylglycerophosphotidate, n-C16:0), EC 3.1.1.5
   2-hexadecanoyl-sn-glycerol 3-phosphate + H2O → Glycerol 3-phosphate + 2 H+ + Hexadecanoate (n-C16:0)  (cytosol)
   Genes: YP_004591794.1

118. Lysophospholipase L2 (2-acylglycerophosphotidate, n-C16:1)
   2-hexadec-9-enoyl-sn-glycerol 3-phosphate + H2O → Glycerol 3-phosphate + 2 H+ + Hexadecenoate (n-C16:1)  (cytosol)
   Genes: YP_004591794.1

119. Lysophospholipase L2 (2-acylglycerophosphotidate, n-C18:0), EC 3.1.1.5
   2-octadecanoyl-sn-glycerol 3-phosphate + H2O → Glycerol 3-phosphate + 2 H+ + Octadecanoate (n-C18:0)  (cytosol)
   Genes: YP_004591794.1

120. Lysophospholipase L2 (2-acylglycerophosphotidate, n-C18:1)
   2-octadec-11-enoyl-sn-glycerol 3-phosphate + H2O → Glycerol 3-phosphate + 2 H+ + Octadecenoate (n-C18:1)  (cytosol)
   Genes: YP_004591794.1

121. Lysophospholipase L2 (2-acylglycerophosphoethanolamine, n-C12:0)
   2-Acyl-sn-glycero-3-phosphoethanolamine (n-C12:0) + H2O → Dodecanoate (n-C12:0) + Sn-Glycero-3-phosphoethanolamine + H+  (cytosol)
   Genes: YP_004591794.1

122. Glycerophosphodiester phosphodiesterase (Glycerophosphoethanolamine), EC 3.1.4.46
   Sn-Glycero-3-phosphoethanolamine + H2O → Ethanolamine + Glycerol 3-phosphate + H+  (cytosol)
   Genes: YP_004591297.1 or YP_004592578.1

123. Lysophospholipase L2 (2-acylglycerophosphoethanolamine, n-C14:0)
   2-Acyl-sn-glycero-3-phosphoethanolamine (n-C14:0) + H2O → Sn-Glycero-3-phosphoethanolamine + H+ + Tetradecanoate (n-C14:0)  (cytosol)
   Genes: YP_004591794.1

124. Lysophospholipase L2 (2-acylglycerophosphoethanolamine, n-C14:1)
   2-Acyl-sn-glycero-3-phosphoethanolamine (n-C14:1) + H2O → Sn-Glycero-3-phosphoethanolamine + H+ + Tetradecenoate (n-C14:1)  (cytosol)
   Genes: YP_004591794.1

125. Lysophospholipase L2 (2-acylglycerophosphoethanolamine, n-C16:0), EC 3.1.1.5
   2-Acyl-sn-glycero-3-phosphoethanolamine (n-C16:0) + H2O → Sn-Glycero-3-phosphoethanolamine + H+ + Hexadecanoate (n-C16:0)  (cytosol)
   Genes: YP_004591794.1

126. Lysophospholipase L2 (2-acylglycerophosphoethanolamine, n-C16:1)
   2-Acyl-sn-glycero-3-phosphoethanolamine (n-C16:1) + H2O → Sn-Glycero-3-phosphoethanolamine + H+ + Hexadecenoate (n-C16:1)  (cytosol)
   Genes: YP_004591794.1

127. Lysophospholipase L2 (2-acylglycerophosphoethanolamine, n-C18:0), EC 3.1.1.5
   2-Acyl-sn-glycero-3-phosphoethanolamine (n-C18:0) + H2O → Sn-Glycero-3-phosphoethanolamine + H+ + Octadecanoate (n-C18:0)  (cytosol)
   Genes: YP_004591794.1

128. Lysophospholipase L2 (2-acylglycerophosphoethanolamine, n-C18:1)
   2-Acyl-sn-glycero-3-phosphoethanolamine (n-C18:1) + H2O → Sn-Glycero-3-phosphoethanolamine + H+ + Octadecenoate (n-C18:1)  (cytosol)
   Genes: YP_004591794.1

129. Lysophospholipase L2 (2-acylglycerophosphoglycerol, n-C12:0)
   2-Acyl-sn-glycero-3-phosphoglycerol (n-C12:0) + H2O → Dodecanoate (n-C12:0) + Glycerophosphoglycerol + H+  (cytosol)
   Genes: YP_004591794.1

130. Glycerophosphodiester phosphodiesterase (Glycerophosphoglycerol), EC 3.1.4.46
   Glycerophosphoglycerol + H2O → Glycerol + Glycerol 3-phosphate + H+  (cytosol)
   Genes: YP_004591297.1 or YP_004592578.1

131. Lysophospholipase L2 (2-acylglycerophosphoglycerol, n-C14:0)
   2-Acyl-sn-glycero-3-phosphoglycerol (n-C14:0) + H2O → Glycerophosphoglycerol + H+ + Tetradecanoate (n-C14:0)  (cytosol)
   Genes: YP_004591794.1

132. Lysophospholipase L2 (2-acylglycerophosphoglycerol, n-C14:1)
   2-Acyl-sn-glycero-3-phosphoglycerol (n-C14:1) + H2O → Glycerophosphoglycerol + H+ + Tetradecenoate (n-C14:1)  (cytosol)
   Genes: YP_004591794.1

133. Lysophospholipase L2 (2-acylglycerophosphoglycerol, n-C16:0)
   2-Acyl-sn-glycero-3-phosphoglycerol (n-C16:0) + H2O → Glycerophosphoglycerol + H+ + Hexadecanoate (n-C16:0)  (cytosol)
   Genes: YP_004591794.1

134. Lysophospholipase L2 (2-acylglycerophosphoglycerol, n-C16:1)
   2-Acyl-sn-glycero-3-phosphoglycerol (n-C16:1) + H2O → Glycerophosphoglycerol + H+ + Hexadecenoate (n-C16:1)  (cytosol)
   Genes: YP_004591794.1

135. Lysophospholipase L2 (2-acylglycerophosphoglycerol, n-C18:0)
   2-Acyl-sn-glycero-3-phosphoglycerol (n-C18:0) + H2O → Glycerophosphoglycerol + H+ + Octadecanoate (n-C18:0)  (cytosol)
   Genes: YP_004591794.1

136. Lysophospholipase L2 (2-acylglycerophosphoglycerol, n-C18:1)
   2-Acyl-sn-glycero-3-phosphoglycerol (n-C18:1) + H2O → Glycerophosphoglycerol + H+ + Octadecenoate (n-C18:1)  (cytosol)
   Genes: YP_004591794.1

137. Phosphatidylglycerol phosphate phosphatase (periplasm, n-C14:0), EC 3.1.3.27
   H2O + Phosphatidylglycerophosphate (didodecanoyl, n-C12:0) → Phosphatidylglycerol (didodecanoyl, n-C12:0) + Phosphate  (periplasm)
   Genes: YP_004592705.1 or YP_004594448.1

138. Cardiolipin synthase (periplasmic, n-C12:0)
   2 Phosphatidylglycerol (didodecanoyl, n-C12:0) ⇌ Cardiolipin (tetradodecanoyl, n-C12:0) + Glycerol  (periplasm)
   Genes: YP_004593098.1 or YP_004593578.1

139. Cardiolipin hydrolase (periplasm, n-C12:0)
   Cardiolipin (tetradodecanoyl, n-C12:0) + H2O → H+ + 1,2-didodecanoyl-sn-glycerol 3-phosphate + Phosphatidylglycerol (didodecanoyl, n-C12:0)  (periplasm)

140. Phospholipase A1 (phosphatidate, n-C12:0) (periplasm), EC 3.1.1.32
   H2O + 1,2-didodecanoyl-sn-glycerol 3-phosphate → 2-dodecanoyl-sn-glycerol 3-phosphate + Dodecanoate (n-C12:0)  (periplasm)
   Genes: YP_004591789.1

141. Phospholipase A2 (phosphatidate, n-C12:0) (periplasm), EC 3.1.1.4
   H2O + 1,2-didodecanoyl-sn-glycerol 3-phosphate → 1-dodecanoyl-sn-glycerol 3-phosphate + Dodecanoate (n-C12:0) + H+  (periplasm)
   Genes: YP_004591789.1

142. Lysophospholipase L1 (2-acylglycerophosphotidate, n-C12:0) (periplasm), EC 3.1.1.5
   1-dodecanoyl-sn-glycerol 3-phosphate + H2O → Dodecanoate (n-C12:0) + Glycerol 3-phosphate + H+  (periplasm)
   Genes: YP_004592811.1

143. Phospholipase A1 (phosphatidylglycerol, n-C12:0) (periplasm)
   H2O + Phosphatidylglycerol (didodecanoyl, n-C12:0) → 2-Acyl-sn-glycero-3-phosphoglycerol (n-C12:0) + Dodecanoate (n-C12:0) + H+  (periplasm)
   Genes: YP_004591789.1

144. Phospholipase A2 (phosphatidylglycerol, n-C12:0) (periplasm)
   H2O + Phosphatidylglycerol (didodecanoyl, n-C12:0) → 1-Acyl-sn-glycero-3-phosphoglycerol (n-C12:0) + Dodecanoate (n-C12:0) + H+  (periplasm)
   Genes: YP_004591789.1

145. Lysophospholipase L1 (2-acylglycerophosphoglycerol, n-C12:0) (periplasm)
   1-Acyl-sn-glycero-3-phosphoglycerol (n-C12:0) + H2O → Dodecanoate (n-C12:0) + Glycerophosphoglycerol + H+  (periplasm)
   Genes: YP_004592811.1

146. Glycerophosphodiester phosphodiesterase (Glycerophosphoglycerol), EC 3.1.4.46
   Glycerophosphoglycerol + H2O → Glycerol + Glycerol 3-phosphate + H+  (periplasm)
   Genes: YP_004595023.1

147. Cardiolipin synthase (periplasmic, n-C14:0)
   2 Phosphatidylglycerol (ditetradecanoyl, n-C14:0) ⇌ Cardiolipin (tetratetradecanoyl, n-C14:0) + Glycerol  (periplasm)
   Genes: YP_004593098.1 or YP_004593578.1

148. Cardiolipin hydrolase (periplasm, n-C14:0)
   Cardiolipin (tetratetradecanoyl, n-C14:0) + H2O → H+ + 1,2-ditetradecanoyl-sn-glycerol 3-phosphate + Phosphatidylglycerol (ditetradecanoyl, n-C14:0)  (periplasm)

149. Phospholipase A1 (phosphatidate, n-C14:0) (periplasm), EC 3.1.1.32
   H2O + 1,2-ditetradecanoyl-sn-glycerol 3-phosphate → 2-tetradecanoyl-sn-glycerol 3-phosphate + Tetradecanoate (n-C14:0)  (periplasm)
   Genes: YP_004591789.1

150. Phospholipase A2 (phosphatidate, n-C14:0) (periplasm), EC 3.1.1.4
   H2O + 1,2-ditetradecanoyl-sn-glycerol 3-phosphate → 1-tetradecanoyl-sn-glycerol 3-phosphate + H+ + Tetradecanoate (n-C14:0)  (periplasm)
   Genes: YP_004591789.1

151. Lysophospholipase L1 (2-acylglycerophosphotidate, n-C14:0) (periplasm), EC 3.1.1.5
   1-tetradecanoyl-sn-glycerol 3-phosphate + H2O → Glycerol 3-phosphate + H+ + Tetradecanoate (n-C14:0)  (periplasm)
   Genes: YP_004592811.1

152. Phospholipase A1 (phosphatidylglycerol, n-C14:0) (periplasm)
   H2O + Phosphatidylglycerol (ditetradecanoyl, n-C14:0) → 2-Acyl-sn-glycero-3-phosphoglycerol (n-C14:0) + H+ + Tetradecanoate (n-C14:0)  (periplasm)
   Genes: YP_004591789.1

153. Phospholipase A2 (phosphatidylglycerol, n-C14:0) (periplasm)
   H2O + Phosphatidylglycerol (ditetradecanoyl, n-C14:0) → 1-Acyl-sn-glycero-3-phosphoglycerol (n-C14:0) + H+ + Tetradecanoate (n-C14:0)  (periplasm)
   Genes: YP_004591789.1

154. Lysophospholipase L1 (2-acylglycerophosphoglycerol, n-C14:0) (periplasm)
   1-Acyl-sn-glycero-3-phosphoglycerol (n-C14:0) + H2O → Glycerophosphoglycerol + H+ + Tetradecanoate (n-C14:0)  (periplasm)
   Genes: YP_004592811.1

155. Cardiolipin synthase (periplasmic, n-C14:1)
   2 Phosphatidylglycerol (ditetradec-7-enoyl, n-C14:1) ⇌ Cardiolipin (tetratetradec-7-enoyl, n-C14:1) + Glycerol  (periplasm)
   Genes: YP_004593098.1 or YP_004593578.1

156. Cardiolipin hydrolase (periplasm, n-C14:1)
   Cardiolipin (tetratetradec-7-enoyl, n-C14:1) + H2O → H+ + 1,2-ditetradec-7-enoyl-sn-glycerol 3-phosphate + Phosphatidylglycerol (ditetradec-7-enoyl, n-C14:1)  (periplasm)

157. Phospholipase A1 (phosphatidate, n-C14:1) (periplasm), EC 3.1.1.32
   H2O + 1,2-ditetradec-7-enoyl-sn-glycerol 3-phosphate → 2-tetradec-7-enoyl-sn-glycerol 3-phosphate + Tetradecenoate (n-C14:1)  (periplasm)
   Genes: YP_004591789.1

158. Phospholipase A2 (phosphatidate, n-C14:1) (periplasm), EC 3.1.1.4
   H2O + 1,2-ditetradec-7-enoyl-sn-glycerol 3-phosphate → 1-tetradec-7-enoyl-sn-glycerol 3-phosphate + H+ + Tetradecenoate (n-C14:1)  (periplasm)
   Genes: YP_004591789.1

159. Lysophospholipase L1 (2-acylglycerophosphotidate, n-C14:1) (periplasm), EC 3.1.1.5
   1-tetradec-7-enoyl-sn-glycerol 3-phosphate + H2O → Glycerol 3-phosphate + H+ + Tetradecenoate (n-C14:1)  (periplasm)
   Genes: YP_004592811.1

160. Phospholipase A1 (phosphatidylglycerol, n-C14:1) (periplasm)
   H2O + Phosphatidylglycerol (ditetradec-7-enoyl, n-C14:1) → 2-Acyl-sn-glycero-3-phosphoglycerol (n-C14:1) + H+ + Tetradecenoate (n-C14:1)  (periplasm)
   Genes: YP_004591789.1

161. Phospholipase A2 (phosphatidylglycerol, n-C14:1) (periplasm)
   H2O + Phosphatidylglycerol (ditetradec-7-enoyl, n-C14:1) → 1-Acyl-sn-glycero-3-phosphoglycerol (n-C14:1) + H+ + Tetradecenoate (n-C14:1)  (periplasm)
   Genes: YP_004591789.1

162. Lysophospholipase L1 (2-acylglycerophosphoglycerol, n-C14:1) (periplasm)
   1-Acyl-sn-glycero-3-phosphoglycerol (n-C14:1) + H2O → Glycerophosphoglycerol + H+ + Tetradecenoate (n-C14:1)  (periplasm)
   Genes: YP_004592811.1

163. Cardiolipin synthase (periplasmic, n-C16:0)
   2 Phosphatidylglycerol (dihexadecanoyl, n-C16:0) ⇌ Cardiolipin (tetrahexadecanoyl, n-C16:0) + Glycerol  (periplasm)
   Genes: YP_004593098.1 or YP_004593578.1

164. Cardiolipin hydrolase (periplasm, n-C16:0)
   Cardiolipin (tetrahexadecanoyl, n-C16:0) + H2O → H+ + 1,2-dihexadecanoyl-sn-glycerol 3-phosphate + Phosphatidylglycerol (dihexadecanoyl, n-C16:0)  (periplasm)

165. Phospholipase A1 (phosphatidate, n-C16:0) (periplasm), EC 3.1.1.32
   H2O + 1,2-dihexadecanoyl-sn-glycerol 3-phosphate → 2-hexadecanoyl-sn-glycerol 3-phosphate + Hexadecanoate (n-C16:0)  (periplasm)
   Genes: YP_004591789.1

166. Phospholipase A2 (phosphatidate, n-C16:0) (periplasm), EC 3.1.1.4
   H2O + 1,2-dihexadecanoyl-sn-glycerol 3-phosphate → 1-hexadecanoyl-sn-glycerol 3-phosphate + H+ + Hexadecanoate (n-C16:0)  (periplasm)
   Genes: YP_004591789.1

167. Lysophospholipase L1 (2-acylglycerophosphotidate, n-C16:0) (periplasm), EC 3.1.1.5
   1-hexadecanoyl-sn-glycerol 3-phosphate + H2O → Glycerol 3-phosphate + H+ + Hexadecanoate (n-C16:0)  (periplasm)
   Genes: YP_004592811.1

168. Phospholipase A1 (phosphatidylglycerol, n-C16:0) (periplasm)
   H2O + Phosphatidylglycerol (dihexadecanoyl, n-C16:0) → 2-Acyl-sn-glycero-3-phosphoglycerol (n-C16:0) + H+ + Hexadecanoate (n-C16:0)  (periplasm)
   Genes: YP_004591789.1

169. Phospholipase A2 (phosphatidylglycerol, n-C16:0) (periplasm)
   H2O + Phosphatidylglycerol (dihexadecanoyl, n-C16:0) → 1-Acyl-sn-glycero-3-phosphoglycerol (n-C16:0) + H+ + Hexadecanoate (n-C16:0)  (periplasm)
   Genes: YP_004591789.1

170. Lysophospholipase L1 (2-acylglycerophosphoglycerol, n-C16:0) (periplasm)
   1-Acyl-sn-glycero-3-phosphoglycerol (n-C16:0) + H2O → Glycerophosphoglycerol + H+ + Hexadecanoate (n-C16:0)  (periplasm)
   Genes: YP_004592811.1

171. Cardiolipin synthase (periplasmic, n-C16:1)
   2 Phosphatidylglycerol (dihexadec-9-enoyl, n-C16:1) ⇌ Cardiolipin (tetrahexadec-9-enoyl, n-C16:1) + Glycerol  (periplasm)
   Genes: YP_004593098.1 or YP_004593578.1

172. Cardiolipin hydrolase (periplasm, n-C16:1)
   Cardiolipin (tetrahexadec-9-enoyl, n-C16:1) + H2O → H+ + 1,2-dihexadec-9-enoyl-sn-glycerol 3-phosphate + Phosphatidylglycerol (dihexadec-9-enoyl, n-C16:1)  (periplasm)

173. Phosphatidate phosphatase (periplasmic, n-C16:1)
   H2O + 1,2-dihexadec-9-enoyl-sn-glycerol 3-phosphate → 1,2-Diacyl-sn-glycerol (dihexadec-9-enoyl, n-C16:1) + Phosphate  (periplasm)
   Genes: YP_004594448.1

174. Phospholipase A1 (phosphatidate, n-C16:1) (periplasm)
   H2O + 1,2-dihexadec-9-enoyl-sn-glycerol 3-phosphate → 2-hexadec-9-enoyl-sn-glycerol 3-phosphate + Hexadecenoate (n-C16:1)  (periplasm)
   Genes: YP_004591789.1

175. Phospholipase A2 (phosphatidate, n-C16:1) (periplasm)
   H2O + 1,2-dihexadec-9-enoyl-sn-glycerol 3-phosphate → 1-hexadec-9-enoyl-sn-glycerol 3-phosphate + H+ + Hexadecenoate (n-C16:1)  (periplasm)
   Genes: YP_004591789.1

176. Lysophospholipase L1 (2-acylglycerophosphotidate, n-C16:1) (periplasm)
   1-hexadec-9-enoyl-sn-glycerol 3-phosphate + H2O → Glycerol 3-phosphate + H+ + Hexadecenoate (n-C16:1)  (periplasm)
   Genes: YP_004592811.1

177. Phospholipase A1 (phosphatidylglycerol, n-C16:1) (periplasm)
   H2O + Phosphatidylglycerol (dihexadec-9-enoyl, n-C16:1) → 2-Acyl-sn-glycero-3-phosphoglycerol (n-C16:1) + H+ + Hexadecenoate (n-C16:1)  (periplasm)
   Genes: YP_004591789.1

178. Phospholipase A2 (phosphatidylglycerol, n-C16:1) (periplasm)
   H2O + Phosphatidylglycerol (dihexadec-9-enoyl, n-C16:1) → 1-Acyl-sn-glycero-3-phosphoglycerol (n-C16:1) + H+ + Hexadecenoate (n-C16:1)  (periplasm)
   Genes: YP_004591789.1

179. Lysophospholipase L1 (2-acylglycerophosphoglycerol, n-C16:1) (periplasm)
   1-Acyl-sn-glycero-3-phosphoglycerol (n-C16:1) + H2O → Glycerophosphoglycerol + H+ + Hexadecenoate (n-C16:1)  (periplasm)
   Genes: YP_004592811.1

180. Cardiolipin synthase (periplasmic, n-C18:0)
   2 Phosphatidylglycerol (dioctadecanoyl, n-C18:0) ⇌ Cardiolipin (tetraoctadecanoyl, n-C18:0) + Glycerol  (periplasm)
   Genes: YP_004593098.1 or YP_004593578.1

181. Cardiolipin hydrolase (periplasm, n-C18:0)
   Cardiolipin (tetraoctadecanoyl, n-C18:0) + H2O → H+ + 1,2-dioctadecanoyl-sn-glycerol 3-phosphate + Phosphatidylglycerol (dioctadecanoyl, n-C18:0)  (periplasm)

182. Phospholipase A1 (phosphatidate, n-C18:0) (periplasm), EC 3.1.1.32
   H2O + 1,2-dioctadecanoyl-sn-glycerol 3-phosphate → 2-octadecanoyl-sn-glycerol 3-phosphate + Octadecanoate (n-C18:0)  (periplasm)
   Genes: YP_004591789.1

183. Phospholipase A2 (phosphatidate, n-C18:0) (periplasm), EC 3.1.1.4
   H2O + 1,2-dioctadecanoyl-sn-glycerol 3-phosphate → 1-octadecanoyl-sn-glycerol 3-phosphate + H+ + Octadecanoate (n-C18:0)  (periplasm)
   Genes: YP_004591789.1

184. Lysophospholipase L1 (2-acylglycerophosphotidate, n-C18:0) (periplasm), EC 3.1.1.5
   1-octadecanoyl-sn-glycerol 3-phosphate + H2O → Glycerol 3-phosphate + H+ + Octadecanoate (n-C18:0)  (periplasm)
   Genes: YP_004592811.1

185. Phospholipase A1 (phosphatidylglycerol, n-C18:0) (periplasm)
   H2O + Phosphatidylglycerol (dioctadecanoyl, n-C18:0) → 2-Acyl-sn-glycero-3-phosphoglycerol (n-C18:0) + H+ + Octadecanoate (n-C18:0)  (periplasm)
   Genes: YP_004591789.1

186. Phospholipase A2 (phosphatidylglycerol, n-C18:0) (periplasm)
   H2O + Phosphatidylglycerol (dioctadecanoyl, n-C18:0) → 1-Acyl-sn-glycero-3-phosphoglycerol (n-C18:0) + H+ + Octadecanoate (n-C18:0)  (periplasm)
   Genes: YP_004591789.1

187. Lysophospholipase L1 (2-acylglycerophosphoglycerol, n-C18:0) (periplasm)
   1-Acyl-sn-glycero-3-phosphoglycerol (n-C18:0) + H2O → Glycerophosphoglycerol + H+ + Octadecanoate (n-C18:0)  (periplasm)
   Genes: YP_004592811.1

188. Cardiolipin synthase (periplasmic, n-C18:1)
   2 Phosphatidylglycerol (dioctadec-11-enoyl, n-C18:1) ⇌ Cardiolipin (tetraoctadec-11-enoyl, n-C18:1) + Glycerol  (periplasm)
   Genes: YP_004593098.1 or YP_004593578.1

189. Cardiolipin hydrolase (periplasm, n-C18:1)
   Cardiolipin (tetraoctadec-11-enoyl, n-C18:1) + H2O → H+ + 1,2-dioctadec-11-enoyl-sn-glycerol 3-phosphate + Phosphatidylglycerol (dioctadec-11-enoyl, n-C18:1)  (periplasm)

190. Phosphatidate phosphatase (periplasmic, n-C18:1)
   H2O + 1,2-dioctadec-11-enoyl-sn-glycerol 3-phosphate → 1,2-Diacyl-sn-glycerol (dioctadec-11-enoyl, n-C18:1) + Phosphate  (periplasm)
   Genes: YP_004594448.1

191. Phospholipase A1 (phosphatidate, n-C18:1) (periplasm)
   H2O + 1,2-dioctadec-11-enoyl-sn-glycerol 3-phosphate → 2-octadec-11-enoyl-sn-glycerol 3-phosphate + Octadecenoate (n-C18:1)  (periplasm)
   Genes: YP_004591789.1

192. Phospholipase A2 (phosphatidate, n-C18:1) (periplasm)
   H2O + 1,2-dioctadec-11-enoyl-sn-glycerol 3-phosphate → 1-octadec-11-enoyl-sn-glycerol 3-phosphate + H+ + Octadecenoate (n-C18:1)  (periplasm)
   Genes: YP_004591789.1

193. Lysophospholipase L1 (2-acylglycerophosphotidate, n-C18:1) (periplasm)
   1-octadec-11-enoyl-sn-glycerol 3-phosphate + H2O → Glycerol 3-phosphate + H+ + Octadecenoate (n-C18:1)  (periplasm)
   Genes: YP_004592811.1

194. Phospholipase A1 (phosphatidylglycerol, n-C18:1) (periplasm)
   H2O + Phosphatidylglycerol (dioctadec-11-enoyl, n-C18:1) → 2-Acyl-sn-glycero-3-phosphoglycerol (n-C18:1) + H+ + Octadecenoate (n-C18:1)  (periplasm)
   Genes: YP_004591789.1

195. Phospholipase A2 (phosphatidylglycerol, n-C18:1) (periplasm)
   H2O + Phosphatidylglycerol (dioctadec-11-enoyl, n-C18:1) → 1-Acyl-sn-glycero-3-phosphoglycerol (n-C18:1) + H+ + Octadecenoate (n-C18:1)  (periplasm)
   Genes: YP_004591789.1

196. Lysophospholipase L1 (2-acylglycerophosphoglycerol, n-C18:1) (periplasm)
   1-Acyl-sn-glycero-3-phosphoglycerol (n-C18:1) + H2O → Glycerophosphoglycerol + H+ + Octadecenoate (n-C18:1)  (periplasm)
   Genes: YP_004592811.1

197. Phosphatidylglycerol phosphate phosphatase (periplasm, n-C14:0)
   H2O + Phosphatidylglycerophosphate (ditetradecanoyl, n-C14:0) → Phosphatidylglycerol (ditetradecanoyl, n-C14:0) + Phosphate  (periplasm)
   Genes: YP_004592705.1 or YP_004594448.1

198. Phosphatidylglycerol phosphate phosphatase (periplasm, n-C14:1)
   H2O + Phosphatidylglycerophosphate (ditetradec-7-enoyl, n-C14:1) → Phosphatidylglycerol (ditetradec-7-enoyl, n-C14:1) + Phosphate  (periplasm)
   Genes: YP_004592705.1 or YP_004594448.1

199. Phosphatidylglycerol phosphate phosphatase (periplasm, n-C16:0), EC 3.1.3.27
   H2O + Phosphatidylglycerophosphate (dihexadecanoyl, n-C16:0) → Phosphatidylglycerol (dihexadecanoyl, n-C16:0) + Phosphate  (periplasm)
   Genes: YP_004592705.1 or YP_004594448.1

200. Phosphatidylglycerol phosphate phosphatase (periplasm, n-C16:1), EC 3.1.3.27
   H2O + Phosphatidylglycerophosphate (dihexadec-9-enoyl, n-C16:1) → Phosphatidylglycerol (dihexadec-9-enoyl, n-C16:1) + Phosphate  (periplasm)
   Genes: YP_004592705.1 or YP_004594448.1

201. Phosphatidylglycerol phosphate phosphatase (periplasm, n-C18:0), EC 3.1.3.27
   H2O + Phosphatidylglycerophosphate (dioctadecanoyl, n-C18:0) → Phosphatidylglycerol (dioctadecanoyl, n-C18:0) + Phosphate  (periplasm)
   Genes: YP_004592705.1 or YP_004594448.1

202. Phosphatidylglycerol phosphate phosphatase (periplasm, n-C18:1), EC 3.1.3.27
   H2O + Phosphatidylglycerophosphate (dioctadec-11-enoyl, n-C18:1) → Phosphatidylglycerol (dioctadec-11-enoyl, n-C18:1) + Phosphate  (periplasm)
   Genes: YP_004592705.1 or YP_004594448.1

203. Phospholipase A1 (phosphatidylethanolamine, n-C12:0) (periplasm)
   H2O + Phosphatidylethanolamine (didodecanoyl, n-C12:0) → 2-Acyl-sn-glycero-3-phosphoethanolamine (n-C12:0) + Dodecanoate (n-C12:0) + H+  (periplasm)
   Genes: YP_004591789.1

204. Phospholipase A1 (phosphatidylethanolamine, n-C14:0) (periplasm)
   H2O + Phosphatidylethanolamine (ditetradecanoyl, n-C14:0) → 2-Acyl-sn-glycero-3-phosphoethanolamine (n-C14:0) + H+ + Tetradecanoate (n-C14:0)  (periplasm)
   Genes: YP_004591789.1

205. Phospholipase A1 (phosphatidylethanolamine, n-C14:1) (periplasm)
   H2O + Phosphatidylethanolamine (ditetradec-7-enoyl, n-C14:1) → 2-Acyl-sn-glycero-3-phosphoethanolamine (n-C14:1) + H+ + Tetradecenoate (n-C14:1)  (periplasm)
   Genes: YP_004591789.1

206. Phospholipase A1 (phosphatidylethanolamine, n-C16:0) (periplasm), EC 3.1.1.32
   H2O + Phosphatidylethanolamine (dihexadecanoyl, n-C16:0) → 2-Acyl-sn-glycero-3-phosphoethanolamine (n-C16:0) + H+ + Hexadecanoate (n-C16:0)  (periplasm)
   Genes: YP_004591789.1

207. Phospholipase A1 (phosphatidylethanolamine, n-C16:1) (periplasm)
   H2O + Phosphatidylethanolamine (dihexadec-9enoyl, n-C16:1) → 2-Acyl-sn-glycero-3-phosphoethanolamine (n-C16:1) + H+ + Hexadecenoate (n-C16:1)  (periplasm)
   Genes: YP_004591789.1

208. Phospholipase A1 (phosphatidylethanolamine, n-C18:0) (periplasm), EC 3.1.1.32
   H2O + Phosphatidylethanolamine (dioctadecanoyl, n-C18:0) → 2-Acyl-sn-glycero-3-phosphoethanolamine (n-C18:0) + H+ + Octadecanoate (n-C18:0)  (periplasm)
   Genes: YP_004591789.1

209. Phospholipase A1 (phosphatidylethanolamine, n-C18:1) (periplasm)
   H2O + Phosphatidylethanolamine (dioctadec-11-enoyl, n-C18:1) → 2-Acyl-sn-glycero-3-phosphoethanolamine (n-C18:1) + H+ + Octadecenoate (n-C18:1)  (periplasm)
   Genes: YP_004591789.1

210. Phospholipase A2 (phosphatidylethanolamine, n-C12:0) (periplasm)
   H2O + Phosphatidylethanolamine (didodecanoyl, n-C12:0) → 1-Acyl-sn-glycero-3-phosphoethanolamine (n-C12:0) + Dodecanoate (n-C12:0) + H+  (periplasm)
   Genes: YP_004591789.1

211. Lysophospholipase L1 (2-acylglycerophosphoethanolamine, n-C12:0) (periplasm)
   1-Acyl-sn-glycero-3-phosphoethanolamine (n-C12:0) + H2O → Dodecanoate (n-C12:0) + Sn-Glycero-3-phosphoethanolamine + H+  (periplasm)
   Genes: YP_004592811.1

212. Glycerophosphodiester phosphodiesterase (Glycerophosphoethanolamine), EC 3.1.4.46
   Sn-Glycero-3-phosphoethanolamine + H2O → Ethanolamine + Glycerol 3-phosphate + H+  (periplasm)
   Genes: YP_004595023.1

213. Phospholipase A2 (phosphatidylethanolamine, n-C14:0) (periplasm)
   H2O + Phosphatidylethanolamine (ditetradecanoyl, n-C14:0) → 1-Acyl-sn-glycero-3-phosphoethanolamine (n-C14:0) + H+ + Tetradecanoate (n-C14:0)  (periplasm)
   Genes: YP_004591789.1

214. Lysophospholipase L1 (2-acylglycerophosphoethanolamine, n-C14:0) (periplasm)
   1-Acyl-sn-glycero-3-phosphoethanolamine (n-C14:0) + H2O → Sn-Glycero-3-phosphoethanolamine + H+ + Tetradecanoate (n-C14:0)  (periplasm)
   Genes: YP_004592811.1

215. Phospholipase A2 (phosphatidylethanolamine, n-C14:1) (periplasm)
   H2O + Phosphatidylethanolamine (ditetradec-7-enoyl, n-C14:1) → 1-Acyl-sn-glycero-3-phosphoethanolamine (n-C14:1) + H+ + Tetradecenoate (n-C14:1)  (periplasm)
   Genes: YP_004591789.1

216. Lysophospholipase L1 (2-acylglycerophosphoethanolamine, n-C14:1) (periplasm)
   1-Acyl-sn-glycero-3-phosphoethanolamine (n-C14:1) + H2O → Sn-Glycero-3-phosphoethanolamine + H+ + Tetradecenoate (n-C14:1)  (periplasm)
   Genes: YP_004592811.1

217. Phospholipase A2 (phosphatidylethanolamine, n-C16:0) (periplasm)
   H2O + Phosphatidylethanolamine (dihexadecanoyl, n-C16:0) → 1-Acyl-sn-glycero-3-phosphoethanolamine (n-C16:0) + H+ + Hexadecanoate (n-C16:0)  (periplasm)
   Genes: YP_004591789.1

218. Lysophospholipase L1 (2-acylglycerophosphoethanolamine, n-C16:0) (periplasm)
   1-Acyl-sn-glycero-3-phosphoethanolamine (n-C16:0) + H2O → Sn-Glycero-3-phosphoethanolamine + H+ + Hexadecanoate (n-C16:0)  (periplasm)
   Genes: YP_004592811.1

219. Phospholipase A2 (phosphatidylethanolamine, n-C16:1) (periplasm)
   H2O + Phosphatidylethanolamine (dihexadec-9enoyl, n-C16:1) → 1-Acyl-sn-glycero-3-phosphoethanolamine (n-C16:1) + H+ + Hexadecenoate (n-C16:1)  (periplasm)
   Genes: YP_004591789.1

220. Lysophospholipase L1 (2-acylglycerophosphoethanolamine, n-C16:1) (periplasm)
   1-Acyl-sn-glycero-3-phosphoethanolamine (n-C16:1) + H2O → Sn-Glycero-3-phosphoethanolamine + H+ + Hexadecenoate (n-C16:1)  (periplasm)
   Genes: YP_004592811.1

221. Phospholipase A2 (phosphatidylethanolamine, n-C18:0) (periplasm)
   H2O + Phosphatidylethanolamine (dioctadecanoyl, n-C18:0) → 1-Acyl-sn-glycero-3-phosphoethanolamine (n-C18:0) + H+ + Octadecanoate (n-C18:0)  (periplasm)
   Genes: YP_004591789.1

222. Lysophospholipase L1 (2-acylglycerophosphoethanolamine, n-C18:0) (periplasm)
   1-Acyl-sn-glycero-3-phosphoethanolamine (n-C18:0) + H2O → Sn-Glycero-3-phosphoethanolamine + H+ + Octadecanoate (n-C18:0)  (periplasm)
   Genes: YP_004592811.1

223. Phospholipase A2 (phosphatidylethanolamine, n-C18:1) (periplasm)
   H2O + Phosphatidylethanolamine (dioctadec-11-enoyl, n-C18:1) → 1-Acyl-sn-glycero-3-phosphoethanolamine (n-C18:1) + H+ + Octadecenoate (n-C18:1)  (periplasm)
   Genes: YP_004591789.1

224. Lysophospholipase L1 (2-acylglycerophosphoethanolamine, n-C18:1) (periplasm)
   1-Acyl-sn-glycero-3-phosphoethanolamine (n-C18:1) + H2O → Sn-Glycero-3-phosphoethanolamine + H+ + Octadecenoate (n-C18:1)  (periplasm)
   Genes: YP_004592811.1

Subsystem: Glycerophospholipid metabolism